SR_BR (itsamit/BovineGut): Streptomycin biosynthesis
Organism: an organism or community that the file does not name
10 reactions and 10 genes.
The model file names no subsystems; reactions are grouped by the subsystem or pathway that their identifiers have in BiGG, VMH, KEGG or MetaCyc, so a group may be only a fragment of its pathway.

reaction | equation | compartment | EC | gene rule | PMID
dTTP:alpha-D-glucose-1-phosphate thymidylyltransferase | Glucose-1-phosphate + TTP ⇌ PPi + dTDPglucose | c0sr | 2.7.7.24 | fig|6666666.1104745.peg.1725 | -
dTDPglucose 4,6-hydro-lyase | dTDPglucose → H2O + dTDP-4-oxo-6-deoxy-D-glucose | c0sr | 4.2.1.46 | fig|6666666.1104745.peg.1727 | -
dTDP-4-dehydro-6-deoxy-D-glucose 3,5-epimerase | dTDP-4-oxo-6-deoxy-D-glucose ⇌ dTDP-4-oxo-L-rhamnose | c0sr | 5.1.3.13 | fig|6666666.1104745.peg.1726 | -
dTDP-6-deoxy-L-mannose:NADP+ 4-oxidoreductase | dTDP-rhamnose + NADP ⇌ NADPH + H+ + dTDP-4-oxo-L-rhamnose | c0sr | 1.1.1.133 | fig|6666666.1104745.peg.1404 or fig|6666666.1104745.peg.1404 | -
ATP:D-glucose 6-phosphotransferase | ATP + D-Glucose ⇌ ADP + H+ + D-glucose-6-phosphate | c0sr | 2.7.1.1, 2.7.1.2 | fig|6666666.1104745.peg.1113 | -
dTTP:alpha-D-glucose-1-phosphate thymidylyltransferase | Glucose-1-phosphate + TTP ⇌ PPi + dTDPglucose | c0br | 2.7.7.24 | fig|6666666.1104739.peg.1777 | -
dTDPglucose 4,6-hydro-lyase | dTDPglucose → H2O + dTDP-4-oxo-6-deoxy-D-glucose | c0br | 4.2.1.46 | fig|6666666.1104739.peg.1928 or fig|6666666.1104739.peg.1451 | -
dTDP-4-dehydro-6-deoxy-D-glucose 3,5-epimerase | dTDP-4-oxo-6-deoxy-D-glucose ⇌ dTDP-4-oxo-L-rhamnose | c0br | 5.1.3.13 | fig|6666666.1104739.peg.1929 | -
dTDP-6-deoxy-L-mannose:NADP+ 4-oxidoreductase | dTDP-rhamnose + NADP ⇌ NADPH + H+ + dTDP-4-oxo-L-rhamnose | c0br | 1.1.1.133 | fig|6666666.1104739.peg.1929 or fig|6666666.1104739.peg.1929 | -
1D myo Inositol 3 phosphate phosphohydrolase | Inositol 3-phosphate + H2O → Phosphate + L-Inositol | c0br | 3.1.3.25 | fig|6666666.1104739.peg.811 | -

Genes: fig|6666666.1104745.peg.1726, fig|6666666.1104745.peg.1727, fig|6666666.1104745.peg.1725, fig|6666666.1104745.peg.1113, fig|6666666.1104745.peg.1404, fig|6666666.1104739.peg.1929, fig|6666666.1104739.peg.1928, fig|6666666.1104739.peg.1451, fig|6666666.1104739.peg.1777, fig|6666666.1104739.peg.811